# Degradation of aromatic compounds - Streptococcus ilei I-G2
KEGG pathway sig01220
Organism: Streptococcus ilei I-G2 (Prokaryotes > Bacteria > Bacilli > Streptococcus)
Projected from a reference pathway through KEGG orthologs, so not all of it need apply to this organism.
Class: Pathway map

Reactions
Catechol => 2-Hydroxymuconate semialdehyde. Catechol + Oxygen <=> 2-Hydroxymuconate semialdehyde (R00816, EC 1.13.11.2). Catalysed by catechol 2,3-dioxygenase: N596_04000.
2-Hydroxymuconate <=> gamma-Oxalocrotonate (R03966, EC 5.3.2.6). Catalysed by 4-oxalocrotonate tautomerase: N596_02545.
Acetaldehyde => Acetyl-CoA. Acetaldehyde + CoA + NAD+ <=> Acetyl-CoA + NADH + H+ (R00228, EC 1.2.1.10). Catalysed by acetaldehyde dehydrogenase / alcohol dehydrogenase: N596_07630.
4-Methylcatechol => 2-Hydroxy-5-methyl-cis,cis-muconic semialdehyde. 4-Methylcatechol + Oxygen <=> 2-Hydroxy-5-methyl-cis,cis-muconic semialdehyde (R05295, EC 1.13.11.2). Catalysed by catechol 2,3-dioxygenase: N596_04000.
2-Hydroxy-5-methyl-cis,cis-muconate <=> 2-Oxo-5-methyl-cis-muconate (R05389, EC 5.3.2.6). Catalysed by 4-oxalocrotonate tautomerase: N596_02545.
2,3-Dihydroxytoluene => 2-Hydroxy-6-keto-2,4-heptadienoate. 2,3-Dihydroxytoluene + Oxygen <=> 2-Hydroxy-6-keto-2,4-heptadienoate (R04089, EC 1.13.11.2). Catalysed by catechol 2,3-dioxygenase: N596_04000.
3-Vinylcatechol => 2-Hydroxy-6-oxoocta-2,4,7-trienoate. 3-Vinylcatechol + Oxygen <=> 2-Hydroxy-6-oxoocta-2,4,7-trienoate (R05404, EC 1.13.11.2). Catalysed by catechol 2,3-dioxygenase: N596_04000.
1-Hydroxymethylnaphthalene => 1-Naphthaldehyde. 1-Hydroxymethylnaphthalene + NAD+ <=> 1-Naphthaldehyde + NADH + H+ (R06917, EC 1.1.1.1). Catalysed by acetaldehyde dehydrogenase / alcohol dehydrogenase: N596_07630.
(2-Naphthyl)methanol => 2-Naphthaldehyde. (2-Naphthyl)methanol + NAD+ <=> 2-Naphthaldehyde + NADH + H+ (R06927, EC 1.1.1.1). Catalysed by acetaldehyde dehydrogenase / alcohol dehydrogenase: N596_07630.
